Nitrotoluene degradation in Candidatus Nitrospira defluvii
Subsystem of Path2Models BMID000000141150, a genome-scale metabolic model of Candidatus Nitrospira defluvii. It holds 1 reaction and 10 genes.
The model assigns no subsystems; reactions are grouped by the KEGG pathway of their KEGG reaction, so a group may be only a fragment of its pathway. Arrows are two-way because the pipeline did not curate directions.

reaction | equation | compartment | EC | gene rule | PMID
MNXR17778_i: R08034 | 2,4-Diamino-6-nitrotoluene ⇌ 2,4-Diamino-6-hydroxylaminotoluene | intracellular | 1.12.7.2, 1.12.99.6, 1.2.7.1, 1.2.7.4, 1.2.99.2, 2.1.1.245 | NIDE0823 or NIDE0824 or NIDE0827 or NIDE0969 or NIDE0970 or NIDE0971 or NIDE1465 or NIDE3873 or NIDE3874 or NIDE3875 | -